Ribosome - Serratia sp. Tan611
KEGG pathway sert03010
Organism: Serratia sp. Tan611 (Prokaryotes > Bacteria > Enterobacteria > Serratia)
The steps and any description are KEGG's general ones. This genome's genes are matched to them by orthology.
Only part of this genome's gene assignments is listed here.
Class: Genetic Information Processing > Translation

Genes
- rplA (TAN611_0248): large subunit ribosomal protein L1 [K02863]
- rplJ (TAN611_0250): large subunit ribosomal protein L10 [K02864]
- rplK (TAN611_0247): large subunit ribosomal protein L11 [K02867]
- rplN (TAN611_4458): large subunit ribosomal protein L14 [K02874]
- rplO (TAN611_4449): large subunit ribosomal protein L15 [K02876]
- rplP (TAN611_4461): large subunit ribosomal protein L16 [K02878]
- rplQ (TAN611_4443): large subunit ribosomal protein L17 [K02879]
- rplR (TAN611_4452): large subunit ribosomal protein L18 [K02881]
- rplT (TAN611_2139): large subunit ribosomal protein L20 [K02887]
- rplU (TAN611_0448): large subunit ribosomal protein L21 [K02888]
- rplV (TAN611_4463): large subunit ribosomal protein L22 [K02890]
- rplW (TAN611_4466): large subunit ribosomal protein L23 [K02892]
- rplX (TAN611_4457): large subunit ribosomal protein L24 [K02895]
- rplY (TAN611_3215): large subunit ribosomal protein L25 [K02897]
- rpmA (TAN611_0449): large subunit ribosomal protein L27 [K02899]
- rpmB (TAN611_4712): large subunit ribosomal protein L28 [K02902]
- rpmC (TAN611_4460): large subunit ribosomal protein L29 [K02904]
- rplC (TAN611_4468): large subunit ribosomal protein L3 [K02906]
- rpmD (TAN611_4450): large subunit ribosomal protein L30 [K02907]
- ykgM (TAN611_1118): large subunit ribosomal protein L31 [K02909]
- rpmE (TAN611_4660): large subunit ribosomal protein L31 [K02909]
- rpmF (TAN611_1982): large subunit ribosomal protein L32 [K02911]
- rpmG (TAN611_4711): large subunit ribosomal protein L33 [K02913]
- rpmI (TAN611_2138): large subunit ribosomal protein L35 [K02916]
- rplE (TAN611_4456): large subunit ribosomal protein L5 [K02931]
- rplL (TAN611_0251): large subunit ribosomal protein L7/L12 [K02935]
- rplI (TAN611_0418): large subunit ribosomal protein L9 [K02939]
- rpsA (TAN611_1734): small subunit ribosomal protein S1 [K02945]
- rpsK (TAN611_4446): small subunit ribosomal protein S11 [K02948]
- rpsL (TAN611_4475): small subunit ribosomal protein S12 [K02950]
- rpsM (TAN611_4447): small subunit ribosomal protein S13 [K02952]
- rpsN (TAN611_4455): small subunit ribosomal protein S14 [K02954]
- rpsO (TAN611_0469): small subunit ribosomal protein S15 [K02956]
- rpsP (TAN611_0873): small subunit ribosomal protein S16 [K02959]
- rpsQ (TAN611_4459): small subunit ribosomal protein S17 [K02961]
- rpsR (TAN611_0417): small subunit ribosomal protein S18 [K02963]
- rpsS (TAN611_4464): small subunit ribosomal protein S19 [K02965]
- rpsB (TAN611_3744): small subunit ribosomal protein S2 [K02967]
- rpsT (TAN611_0714): 30S ribosomal subunit protein S20 [K02968]
- rpsU (TAN611_4206): small subunit ribosomal protein S21 [K02970]
- rpsC (TAN611_4462): small subunit ribosomal protein S3 [K02982]
- rpsD (TAN611_4445): small subunit ribosomal protein S4 [K02986]
- rpsE (TAN611_4451): small subunit ribosomal protein S5 [K02988]
- rpsF (TAN611_0415): small subunit ribosomal protein S6 [K02990]
- rpsG (TAN611_4474): small subunit ribosomal protein S7 [K02992]
- rpsH (TAN611_4454): small subunit ribosomal protein S8 [K02994]
- rpsI (TAN611_4274): small subunit ribosomal protein S9 [K02996]
